One subsystem of Path2Models BMID000000140950, a genome-scale metabolic model of Blastococcus saxobsidens (strain DD2): 17 reactions and 13 genes.
The model assigns no subsystems; reactions are grouped by the KEGG pathway of their KEGG reaction, so a group may be only a fragment of its pathway. Arrows are two-way because the pipeline did not curate directions.

- H2O + 1,4-dihydroxy-2-naphthoyl-CoA(4-) ⇌ H(+) + 4-(2'-carboxyphenyl)-4-oxobutyryl-CoA in the intracellular. 4-(2-carboxyphenyl)-4-oxobutanoyl-CoA dehydratase (cyclizing) (EC 4.1.3.36), encoded by BLASA_0303 or BLASA_2572.
- diphosphate(3-) + AMP + 4-(2'-carboxyphenyl)-4-oxobutyryl-CoA ⇌ CoA + 2-succinatobenzoate + ATP in the intracellular. O-Succinylbenzoate:CoA ligase (AMP-forming) (EC 6.2.1.26), encoded by BLASA_4460.
- 2-succinatobenzoate + H2O ⇌ (1R,6R)-2-(3-carboxylatopropanoyl)-6-hydroxycyclohexa-2,4-diene-1-carboxylate in the intracellular. (1R,6R)-6-hydroxy-2-succinylcyclohexa-2,4-diene-1-carboxylate hydrolyase (2-succinylbenzoate-forming) (EC 4.2.1.113), encoded by BLASA_4459.
- H(+) + S-adenosyl-L-homocysteine + 2-Polyprenyl-6-methoxyphenol ⇌ S-adenosyl-L-methionine + 2-Polyprenyl-6-hydroxyphenol in the intracellular. S-adenosyl-L-methionine:3-polyprenylcatechol 1-O-methyltransferase (EC 2.1.1.222), encoded by BLASA_4692.
- H(+) + 2-methoxy-6-(all-trans-octaprenyl)phenol + S-adenosyl-L-homocysteine ⇌ S-adenosyl-L-methionine + 3-(all-trans-octaprenyl)benzene-1,2-diol in the intracellular. S-adenosyl-L-methionine:3-(all-trans-octaprenyl)benzene-1,2-diol 2-O-methyltransferase (EC 2.1.1.222, 2.1.1.64), encoded by BLASA_4692.
- S-adenosyl-L-homocysteine + Ubiquinone ⇌ S-adenosyl-L-methionine + 2-Polyprenyl-3-methyl-5-hydroxy-6-methoxy-1,4-benzoquinone in the intracellular. R08781 (EC 2.1.1.114, 2.1.1.64), encoded by BLASA_4692.
- H(+) + S-adenosyl-L-homocysteine + Ubiquinone-8 ⇌ S-adenosyl-L-methionine + 5-hydroxy-6-methoxy-3-methyl-2-octaprenyl-1,4-benzoquinone in the intracellular. R05614 (EC 2.1.1.64), encoded by BLASA_4692.
- H(+) + Phylloquinone + S-adenosyl-L-homocysteine ⇌ S-adenosyl-L-methionine + demethylphylloquinone in the intracellular. R06859 (EC 2.1.1.163), encoded by BLASA_4456.
- 1,4-dihydroxy-2-naphthoate + Phytyl diphosphate ⇌ diphosphate(3-) + CO(2) + demethylphylloquinone in the intracellular. R06858 (EC 2.5.1.-), encoded by BLASA_4461.
- H(+) + 2-oxoglutarate + isochorismate(2-) ⇌ CO(2) + 2-succinyl-5-enolpyruvyl-6-hydroxy-3-cyclohexene-1-carboxylate in the intracellular. 2-succinyl-5-enolpyruvyl-6-hydroxy-3-cyclohexene-1-carboxylate synthase (EC 2.2.1.9), encoded by BLASA_4458.
- CO(2) + homogentisate ⇌ 3-(4-hydroxyphenyl)pyruvate + dioxygen in the intracellular. 4-Hydroxyphenylpyruvate:oxygen oxidoreductase (hydroxylating,decarboxylating) (EC 1.13.11.27), encoded by BLASA_3204.
- 2-oxoglutarate + L-tyrosine zwitterion ⇌ 3-(4-hydroxyphenyl)pyruvate + L-glutamate in the intracellular. L-tyrosine:2-oxoglutarate aminotransferase (EC 2.6.1.1, 2.6.1.5, 2.6.1.57, 2.6.1.9), encoded by BLASA_1248 or BLASA_2258 or BLASA_4204.
- 1,4-dihydroxy-2-naphthoate + all-trans-Octaprenyl diphosphate ⇌ diphosphate(3-) + CO(2) + 2-Demethylmenaquinone in the intracellular. all-trans-polyprenyl diphosphate:1,4-dihydroxy-2-naphthoate polyprenyltransferase (EC 2.5.1.74), encoded by BLASA_4461.
- H(+) + S-adenosyl-L-homocysteine + Menaquinone ⇌ S-adenosyl-L-methionine + 2-Demethylmenaquinone in the intracellular. S-adenosyl-L-methione:demethylmenaquinone methyltransferase (EC 2.1.1.163), encoded by BLASA_4456.
- S-adenosyl-L-homocysteine + 2-Polyprenyl-3-methyl-6-methoxy-1,4-benzoquinone ⇌ S-adenosyl-L-methionine + 2-Polyprenyl-6-methoxy-1,4-benzoquinone in the intracellular. R08774 (EC 2.1.1.201), encoded by BLASA_4456.
- H(+) + S-adenosyl-L-homocysteine + 2-Octaprenyl-3-methyl-6-methoxy-1,4-benzoquinone ⇌ S-adenosyl-L-methionine + 6-methoxy-2-octaprenyl-1,4-benzoquinone in the intracellular. methyltransferase (EC 2.1.1.163, 2.1.1.201), encoded by BLASA_4456.
- chorismate(2-) ⇌ isochorismate(2-) in the intracellular. chorismate hydroxymutase (EC 5.4.4.2, 5.4.99.6), encoded by BLASA_4457.

Subsystem: Ubiquinone and other terpenoid-quinone biosynthesis